Gut microbiome atlas model msp_0005, a genome-scale metabolic model of Escherichia coli (metagenomic species pangenome msp_0005): subsystems with one or two reactions
The model file names no subsystems; reactions are grouped by the subsystem or pathway that their identifiers have in BiGG, VMH, KEGG or MetaCyc, so a group may be only a fragment of its pathway.

- H2O + PPi => 2 Phosphate + 2 H+ in the cytosol. Pyrophosphate phosphohydrolase (EC 3.6.1.1), no gene assigned.
Subsystem: (aminomethyl)phosphonate degradation

- H2O + N-(6-Aminohexanoyl)-6-aminohexanoate <=> 2 Epsilcapramine in the cytosol. N-(6-Aminohexanoyl)-6-aminohexanoate amidohydrolase (EC 3.5.1.46), no gene assigned.
Subsystem: nylon-6 oligomer degradation

- NAD + CoA + Pyruvate => NADH + CO2 + Acetyl-CoA in the cytosol. pyruvate:NAD+ 2-oxidoreductase (CoA-acetylating) (EC 1.2.4.1, 1.8.1.4, 2.3.1.12, 1.2.1.51), no gene assigned.
Subsystem: pyruvate fermentation to acetate and lactate I

- 2 O2- => O2 + H2O2 in the cytosol. Superoxide:superoxide oxidoreductase (EC 1.15.1.1), no gene assigned.
Subsystem: superoxide radicals degradation

- H2O + Glucose-1-phosphate => Phosphate + D-Glucose + H+ in the cytosol. D-Glucose-1-phosphate phosphohydrolase (EC 3.1.3.10), no gene assigned.
Subsystem: glucose and glucose-1-phosphate degradation

- Acetyl-CoA + Oxaloacetate => (3S)-Citryl-CoA in the cytosol. (3S)-Citryl-CoA oxaloacetate-lyase (EC 4.1.3.34), no gene assigned.
Subsystem: Carbon fixation pathways in prokaryotes

- H2O + GTP => Formate + H+ + 7,8-Dihydroneopterin 3'-triphosphate in the cytosol. GTP 7,8-8,9-dihydrolase (EC 3.5.4.16), no gene assigned.
Subsystem: superpathway of chorismate metabolism

- MTTL + O-Acetyl-L-homoserine => Acetate + L-Methionine + H+ in the cytosol. O-Acetyl-L-homoserine acetate-lyase (adding methanethiol) (EC 2.5.1.49, 4.2.99.10), no gene assigned.
Subsystem: S-methyl-5-thio-alpha-D-ribose 1-phosphate degradation II

- NADP + D-glucose-6-phosphate <=> NADPH + H+ + 6-phospho-D-glucono-1-5-lactone in the cytosol. D-Glucose-6-phosphate:NADP+ 1-oxoreductase (EC 1.1.1.49), no gene assigned.
Subsystem: pentose phosphate pathway (oxidative branch) I

- D-Glucose + D-Fructose => Gluconolactone + Sorbitol in the cytosol. D-Glucose:D-fructose oxidoreductase (EC 1.1.99.28), no gene assigned.
Subsystem: sorbitol biosynthesis II

- ATP + CoA + H+ + Propionate => PPi + AMP + Propionyl-CoA in the cytosol. Propanoate:CoA ligase (AMP-forming) (EC 6.2.1.17, 6.2.1.1), no gene assigned.
Subsystem: beta-alanine biosynthesis II

- Phosphoenolpyruvate + Glycerone => Pyruvate + Glycerone-phosphate in the cytosol. Phosphoenolpyruvate:glycerone phosphotransferase (EC 2.7.1.121), no gene assigned.
Subsystem: glycerol degradation V

- H2O + Choline sulfate => Sulfate + H+ + Choline in the cytosol. Choline sulfate sulfohydrolase (EC 3.1.6.6), no gene assigned.
Subsystem: choline-O-sulfate degradation

- D-fructose-6-phosphate + Glyceraldehyde3-phosphate <=> D-Xylulose5-phosphate + D-Erythrose4-phosphate in the cytosol. D-Fructose 6-phosphate:D-glyceraldehyde-3-phosphate glycolaldehyde (EC 2.2.1.1), no gene assigned.
- Sedoheptulose 1,7-bisphosphate <=> Glycerone-phosphate + D-Erythrose4-phosphate in the cytosol. Sedoheptulose 1,7-bisphosphate D-glyceraldehyde-3-phosphate-lyase (EC 4.1.2.13), no gene assigned.
Subsystem: Carbon fixation in photosynthetic organisms

- H2O + Isochorismate => Pyruvate + 2,3-Dihydroxy-2,3-dihydrobenzoate in the cytosol. Isochorismate pyruvate-hydrolase (EC 3.3.2.1), no gene assigned.
- NAD + 2,3-Dihydroxy-2,3-dihydrobenzoate => NADH + H+ + 2,3-Dihydroxybenzoate in the cytosol. 2,3-dihydro-2,3-dihydroxybenzoate:NAD+ oxidoreductase (EC 1.3.1.28), no gene assigned.
Subsystem: Biosynthesis of siderophore group nonribosomal peptides

- D-Arabinose5-phosphate <=> D-Ribulose5-phosphate in the cytosol. D-Arabinose-5-phosphate ketol-isomerase (EC 5.3.1.13), no gene assigned.
Subsystem: superpathway of (Kdo)2-lipid A biosynthesis

- UDP-galactose + Undecaprenylphosphate <=> UMP + alpha-D-Galactosyl-diphosphoundecaprenol in the cytosol. UDP galactose:undecaprenyl-phosphate galactose phosphotransferase (EC 2.7.8.6), no gene assigned.
Subsystem: succinoglycan biosynthesis

- D-Arabinose <=> D-Ribulose in the cytosol. D-Arabinose ketol-isomerase (EC 5.3.1.3), no gene assigned.
Subsystem: D-arabinose degradation II

- NADH + H+ + 5-Dehydrogluconate => NAD + GLCN in the cytosol. D-Gluconate:NAD+ 5-oxidoreductase (EC 1.1.1.69), no gene assigned.
- NADPH + H+ + 5-Dehydrogluconate => NADP + GLCN in the cytosol. D-Gluconate:NADP+ 5-oxidoreductase (EC 1.1.1.69), no gene assigned.
Subsystem: L-idonate degradation

- NAD + Phenylcarbinol <=> NADH + H+ + Benzaldehyde in the cytosol. Benzyl alcohol:NAD+ oxidoreductase (EC 1.1.1.90), no gene assigned.
Subsystem: Toluene degradation

- ATP + Sedoheptulose7-phosphate => ADP + Sedoheptulose 1,7-bisphosphate in the cytosol. ATP:Sedoheptulose 7-phosphate 1-phosphotransferase (EC 2.7.1.11), no gene assigned.
Subsystem: sedoheptulose bisphosphate bypass

- Putrescine + Spermidine <=> 1,3-Propanediamine + Homospermidine in the cytosol. Spermidine:putrescine 4-aminobutyltransferase (EC 2.5.1.45, 2.5.1.44), no gene assigned.
Subsystem: homospermidine biosynthesis

- Pyruvate + L-Aspartate4-semialdehyde => 2 H2O + H+ + Dihydrodipicolinate in the cytosol. L-Aspartate-4-semialdehyde hydro-lyase (adding pyruvate and (EC 4.2.1.52), no gene assigned.
Subsystem: L-lysine biosynthesis I

- NADH + H+ + 3alpha,12alpha-Dihydroxy-7-oxo-5beta-cholanate => NAD + Cholate in the cytosol. 3alpha,7alpha,12alpha-Trihydroxy-5beta-cholanate:NAD+ (EC 1.1.1.159), no gene assigned.
Subsystem: glycocholate metabolism (bacteria)

- NADP + Hg => NADPH + H+ + Hg2+ in the cytosol. Hg:NADP+ oxidoreductase (EC 1.16.1.1), no gene assigned.
Subsystem: phenylmercury acetate degradation

- ATP + CoA + H+ + 2-Furoate => PPi + AMP + 2-Furoyl-CoA in the cytosol. 2-Furoate:CoA ligase (AMP-forming) (EC 6.2.1.31), no gene assigned.
Subsystem: Furfural degradation

- H2O + Cephalosporin C => Acetate + H+ + Deacetylcephalosporin C in the cytosol. Cephalosporin-C acetylhdrolase (EC 3.1.1.41), no gene assigned.
- H2O + Penam => H+ + Penicilloic acid in the cytosol. Penicillin hydrolase (EC 3.5.2.6), no gene assigned.
Subsystem: Penicillin and cephalosporin biosynthesis

- NADH + H+ + D-Lactaldehyde => NAD + (R)-1,2-Propanediol in the cytosol. (R)-Propane-1,2-diol:NAD+ oxidoreductase (EC 1.1.1.77), no gene assigned.
Subsystem: methylglyoxal degradation VI

- HCN + Mercaptopyruvate <=> Pyruvate + H+ + Thiocyanate in the cytosol. 3-mercaptopyruvate:cyanide sulfurtransferase (EC 2.8.1.2), no gene assigned.
Subsystem: L-cysteine degradation III

- O-Acetyl-L-serine + Selenide <=> Acetate + H+ + Selenocysteine in the cytosol. O3-Acetyl-L-serine acetate-lyase (adding hydrogen sulfide) (EC 2.5.1.47), no gene assigned.
Subsystem: superpathway of seleno-compound metabolism

- H2O + Leukotriene C4 <=> L-Glutamate + LTD4 in the cytosol. (5-Glutamyl)-peptide:amino-acid 5-glutamyltransferase (EC 2.3.2.2), no gene assigned.
Subsystem: arachidonate metabolites biosynthesis

- (3Z)-Dodecenoyl-CoA <=> (2E)-Dodecenoyl-CoA in the cytosol. 3-cis-Dodecenoyl-CoA delta3-cis-delta2-trans-isomerase (EC 5.3.3.8), no gene assigned.
Subsystem: oleate beta-oxidation (isomerase-dependent, yeast)

- H2O + NADP + 2,4-Diaminopentanoate <=> NADPH + NH3 + H+ + 2-Amino-4-oxopentanoate in the cytosol. D-threo-2,4-diaminopentanoate:NADP+ oxidoreductase(phosphorylating) (EC 1.2.1.12, 1.4.1.12), no gene assigned.
Subsystem: D-Arginine and D-ornithine metabolism

- 2-Oxoglutarate + dTDP-4-amino-4,6-dideoxy-D-galactose => L-Glutamate + dTDP-4-oxo-6-deoxy-D-glucose in the cytosol. dTDP-4-amino-4,6-dideoxy-D-galactose:2-oxoglutarate aminotransferase (EC 2.6.1.59, 2.6.1.33), no gene assigned.
- UDP-N-acetylglucosamine + Undecaprenylphosphate <=> UMP + Undecaprenyl diphospho N-acetyl-glucosamine in the cytosol. UDP-N-acetylglucosamine:undecaprenylphosphate N-acetylglucosamine -1-phosphate transferase (EC 2.7.8.33), no gene assigned.
Subsystem: enterobacterial common antigen biosynthesis

- H2O + 3-Ketolactose => beta-D-Glucose + 3-Keto-beta-D-galactose in the cytosol. 3-Ketolactose galactohydrolase (EC 3.2.1.23), no gene assigned.
Subsystem: lactose degradation II

- NAD + Phthalate-4,5-cis-dihydrodiol => NADH + H+ + 4,5-Dihydroxyphthalate in the cytosol. cis-4,5-dihydroxycyclohexa-1(6),2-diene-1,2-dicarboxylate:NAD+ (EC 1.3.1.64), no gene assigned.
Subsystem: Polycyclic aromatic hydrocarbon degradation

- H2O + Chloroacetic acid <=> H+ + Cl- + Glycolate in the cytosol. Chloroacetic acid halidohydrolase (EC 3.8.1.2, 3.8.1.3), no gene assigned.
Subsystem: Chlorocyclohexane and chlorobenzene degradation

- S-Adenosyl-homocysteine + H+ + Abomacetin <=> S-Adenosyl-L-methionine + Erythromycin C in the cytosol. rxn03809 (EC 2.1.1.254), no gene assigned.
- S-Adenosyl-homocysteine + H+ + Erythromycin B <=> S-Adenosyl-L-methionine + Erythromycin D in the cytosol. rxn03821 (EC 2.1.1.254), no gene assigned.
Subsystem: Biosynthesis of 12-, 14- and 16-membered macrolides

- Cyanuric acid + 2-Propanamine => H2O + H+ + N-Isopropylammelide in the cytosol. N-Isopropylammelide isopropylaminohydrolase (EC 3.5.99.4), no gene assigned.
- NH3 + Cyanuric acid => H2O + H+ + Ammelide in the cytosol. N-isopropylammelide isopropylaminohydrolase (EC 3.5.99.4), no gene assigned.
Subsystem: Atrazine degradation

- UDP-N-acetyl-D-mannosamine + Undecaprenyl diphospho N-acetyl-glucosamine <=> UDP + N-Acetyl-beta-D-mannosaminyl-1,4-N-acetyl-D- glucosaminyldiphosphoundecaprenol in the cytosol. UDP-N-acetyl-D-mannosamine:N-acetyl-beta-D- (EC 2.4.1.187), no gene assigned.
Subsystem: poly(ribitol phosphate) wall teichoic acid biosynthesis I (B. subtilis)

- H2O + Crotonyl-CoA <=> 3-Hydroxybutanoyl-CoA in the cytosol. rxn03874 (EC 4.2.1.17), no gene assigned.
Subsystem: unsaturated, even numbered fatty acid beta-oxidation

- NADH + FMN + H+ => NAD + FMNH2 in the cytosol. FMNH2:NAD+ oxidoreductase (EC 1.5.1.29), no gene assigned.
- NADPH + FMN + H+ => NADP + FMNH2 in the cytosol. FMNH2:NADP+ oxidoreductase (EC 1.5.1.29), no gene assigned.
Subsystem: Butirosin and neomycin biosynthesis

- NADPH + H+ + 2'-Hydroformononetin <=> NADP + Vestitone in the cytosol. vestitone:NADP+ oxidoreductase (EC 1.3.1.45), no gene assigned.
Subsystem: Isoflavonoid biosynthesis

- ribose-5-phosphate + Aminofructose 6-phosphate => Sedoheptulose7-phosphate + Iminoerythrose 4-phosphate in the cytosol. sedoheptulose-7-phosphate:D-glyceraldehyde-3-phosphate (EC 2.2.1.1), no gene assigned.
- NADH + H+ + UDP-3-ketoglucose => NAD + UDP-glucose in the cytosol. rxn04447, no gene assigned.
Subsystem: Biosynthesis of ansamycins

- H+ + Pyridoxamine phosphate + dTDP 1-ester with (6R)-5,6-dihydro-4-hydroxy-6-methyl-5-oxo-2H-pyran <=> Pyridoxal phosphate + dTDP-3-amino-2,3,6-trideoxy-D-threo-hexopyranos-4-ulose in the cytosol. rxn04480, no gene assigned.
Subsystem: Biosynthesis of vancomycin group antibiotics

- NADH + H+ + 1-Naphthaldehyde => NAD + 1-Naphthalenemethanol in the cytosol. alcohol:NAD+ oxidoreductase (EC 1.1.1.1), no gene assigned.
- NADH + H+ + 2-Naphthaldehyde => NAD + (2-Naphthyl)methanol in the cytosol. alcohol:NAD+ oxidoreductase (EC 1.1.1.1), no gene assigned.
Subsystem: Naphthalene degradation

- GDP-4-dehydro-D-rhamnose <=> GDP-4-keto-6-L-deoxygalactose in the cytosol. rxn04865 (EC 1.1.1.271), no gene assigned.
Subsystem: colanic acid building blocks biosynthesis

- NADP + S-(Hydroxymethyl)glutathione => NADPH + H+ + S-Formylglutathione in the cytosol. S-(hydroxymethyl)glutathione:NADP+ oxidoreductase (EC 1.1.1.284), no gene assigned.
Subsystem: formaldehyde oxidation II (glutathione-dependent)

- S-Adenosyl-homocysteine + H+ + Precorrin 2 => S-Adenosyl-L-methionine + Precorrin 1 in the cytosol. S-adenosyl-L-methionine:precorrin-1 C-methyltransferase (EC 2.1.1.107), no gene assigned.
- S-Adenosyl-homocysteine + H+ + Precorrin 1 => S-Adenosyl-L-methionine + UroporphyrinogenIII in the cytosol. S-adenosyl-L-methionine:uroporphyrinogen-III C-methyltransferase (EC 2.1.1.107), no gene assigned.
Subsystem: adenosylcobalamin biosynthesis II (aerobic)

- S-Adenosyl-L-methionine + Sarcosine => S-Adenosyl-homocysteine + H+ + Dimethylglycine in the cytosol. S-adenosyl-L-methionine:sarcosine N-methyltransferase (EC 2.1.1.156, 2.1.1.157), no gene assigned.
- S-Adenosyl-homocysteine + H+ + BET => S-Adenosyl-L-methionine + Dimethylglycine in the cytosol. S-adenosyl-L-methionine:N,N-dimethylglycine N-methyltransferase (EC 2.1.1.157), no gene assigned.
Subsystem: glycine betaine biosynthesis IV (from glycine)

- Phosphate + H+ + 2-alpha-D-Glucosyl-D-glucose <=> D-Glucose + beta-D-Glucose 1-phosphate in the cytosol. 2-alpha-D-glucosyl-D-glucose:phosphate beta-D-glucosyltransferase (EC 2.4.1.230), no gene assigned.
Subsystem: kojibiose degradation

- NAD + Tetrahydropteridine => NADH + H+ + Dihydropteridine in the cytosol. 5,6,7,8-tetrahydropteridine:NADH+ oxidoreductase (EC 1.5.1.34), no gene assigned.
- NADP + Tetrahydropteridine => NADPH + H+ + Dihydropteridine in the cytosol. 5,6,7,8-tetrahydropteridine:NADPH+ oxidoreductase (EC 1.5.1.34), no gene assigned.
Subsystem: tetrahydropteridine recycling

- ATP + CoA + H+ + Myristic acid => PPi + AMP + Myristoyl-CoA in the cytosol. fatty-acid--CoA ligase (tetradecanoate) (EC 6.2.1.3), no gene assigned.
Subsystem: long-chain fatty acid activation

- GDP-mannose + Dolichyl phosphate <=> GDP + Dolichyl phosphate D-mannose in the cytosol. GDPmannose:dolichyl-phosphate O-beta-D-mannosyltransferase (EC 2.4.1.83), no gene assigned.
Subsystem: N-Glycan biosynthesis

- CDP-abequose + D-Mannosyl-L-rhamnosyl-D-galactose-1-diphospholipid <=> CDP + D-Abequosyl-D-mannosyl-rhamnosyl-D-galactose-1-diphospholipid in the cytosol. CDPabequose:D-mannosyl-L-rhamnosyl-D-galactose-1-diphospholipid (EC 2.4.1.60), no gene assigned.
Subsystem: Salmonella enterica serotype O:4 O antigen biosynthesis (group B1)

- H2O + GM1 => Galactose + GM2 in the cytosol. D-Galactosyl-N-acetyl-D-galactosaminyl-(N-acetylneuraminyl)-D- (EC 3.2.1.23), no gene assigned.
- H2O + GM2 => N-Acetyl-D-chondrosamine + GM3 in the cytosol. N-Acetyl-D-galactosaminyl-(N-acetylneuraminyl)-D-galactosyl-D- (EC 3.2.1.52), no gene assigned.
Subsystem: Glycosphingolipid biosynthesis - ganglio series

- Campesterol <=> Campest-4-en-3beta-ol in the cytosol. 3-oxosteroid Delta5-Delta4-isomerase (EC 5.3.3.1), no gene assigned.
- NAD + Campest-4-en-3beta-ol <=> NADH + H+ + Campest-4-en-3-one in the cytosol. 3beta-hydroxy-Delta5-steroid:NAD+ 3-oxidoreductase (EC 1.1.1.145), no gene assigned.
Subsystem: Brassinosteroid biosynthesis

- 2 ATP + NH3 + H2CO3 => 2 ADP + Phosphate + H+ + Carbamoylphosphate in the cytosol. rxn07456 (EC 6.3.5.5), no gene assigned.
Subsystem: UREA CYCLE

- H2O + Ala-Ala <=> 2 D-Alanine in the cytosol. D-Ala-D-Ala dipeptidase (EC 3.4.13.22, 3.4.17.14), no gene assigned.
Subsystem: vancomycin resistance I

- NADPH + H+ + 3-Oxostearoyl-CoA => NADP + 3-Hydroxystearoyl-CoA in the cytosol. rxn07573 (EC 1.1.1.-), no gene assigned.
Subsystem: Biosynthesis of unsaturated fatty acids

- ATP + H+ + ocdca + ACP <=> PPi + AMP + Octadecanoyl-ACP in the cytosol. acyl-[acyl-carrier-protein] synthetase  (n-C18:0) (EC 6.2.1.20), no gene assigned.
Subsystem: heptadecane biosynthesis

- ATP + H+ + Decanoate + ACP <=> PPi + AMP + Decanoyl-ACP in the cytosol. acyl-[acyl-carrier-protein] synthetase  (n-C10:0) (EC 6.2.1.20), no gene assigned.
Subsystem: 9-decynoate biosynthesis

- NAD + CoA + 2-Oxoglutarate => NADH + CO2 + Succinyl-CoA in the cytosol. 2-Oxogluterate dehydrogenase (EC 1.2.4.2, 1.8.1.4, 2.3.1.61), no gene assigned.
Subsystem: superpathway of cytosolic glycolysis (plants), pyruvate dehydrogenase and TCA cycle

- NADH + H+ + (2E)-Hexadecenoyl-[acp] => NAD + Palmitoyl-ACP in the cytosol. enoyl-[acyl-carrier-protein] reductase (NADH) (n-C16:0) (EC 1.3.1.9), no gene assigned.
- H2O + Palmitoyl-ACP => H+ + Palmitate + ACP in the cytosol. fatty-acyl-ACP hydrolase (EC 3.1.2.14), no gene assigned.
Subsystem: superpathway of fatty acid biosynthesis II (plant)

- NADPH + H+ + (2E)-Hexadecenoyl-[acp] => NADP + Palmitoyl-ACP in the cytosol. enoyl-[acyl-carrier-protein] reductase (NADPH) (n-C16:0) (EC 1.3.1.10), no gene assigned.
Subsystem: palmitate biosynthesis I (animals and fungi)

- NADPH + H+ + 2-Aceto-2-hydroxybutanoate => NADP + 2,3-Dihydroxy-3-methylvalerate in the cytosol. ketol-acid reductoisomerase (2-Acetolactate) (EC 1.1.1.86), no gene assigned.
Subsystem: superpathway of branched chain amino acid biosynthesis

- Acetyl-CoA + Spermidine => CoA + H+ + N1-Acetylspermidine in the cytosol. Spermidine acetyltransferase (EC 2.3.1.57), no gene assigned.
Subsystem: spermine and spermidine degradation I

- Glycerol-3-phosphate + strcoa => CoA + 1-octadecanoyl-sn-glycerol 3-phosphate in the cytosol. stearoyl-glycerol-3-phosphate O-acyltransferase (EC 2.3.1.15), no gene assigned.
Subsystem: superpathway of phospholipid biosynthesis I (bacteria)

- ATP + fructoselysine => ADP + Fructoselysine 6-phosphate in the cytosol. rxn11510 (EC 2.7.1.-), no gene assigned.
Subsystem: fructoselysine and psicoselysine degradation

- H2O + Luteolin 7-O-[beta-D-glucuronosyl-(1->2)-beta-D-glucuronide]-4'-O-beta-D- glucuronide => Glucuronate + Luteolin 7-O-beta-D-diglucuronide in the cytosol. beta-D-glucuronoside glucuronosohydrolase (EC 3.2.1.31), no gene assigned.
Subsystem: Flavone and flavonol biosynthesis

- NADPH + H+ + 1,5-Anhydro-D-fructose => NADP + 1,5-Anhydro-D-mannitol in the cytosol. 1,5-anhydro-D-mannitol:NADP+ oxidoreductase (EC 1.1.1.292), no gene assigned.
Subsystem: 1,5-anhydrofructose degradation

- H2O + O2 + S-Sulfanylglutathione => GSH + Sulfite in the cytosol. S-sulfanylglutathione:oxygen oxidoreductase (EC 1.13.11.18), no gene assigned.
Subsystem: sulfide oxidation III (persulfide dioxygenase)

- NADP + L-Sorbosonate <=> NADPH + H+ + 2,5-diketo-D-gluconate in the cytosol. 2-dehydro-L-idonate:NADP+ 5-oxidoreductase (EC 1.1.1.274), no gene assigned.
Subsystem: ketogluconate metabolism

- ADP [cytosol] + Phosphate [cytosol] + 4 H+ [extracellularC] => H2O [cytosol] + ATP [cytosol] + 3 H+ [cytosol]. ATP synthase (four protons for one ATP) (periplasm) (EC 3.6.3.14, 7.1.2.2), no gene assigned.
Subsystem: ATP biosynthesis

- ADP + Phosphate + Isovaleryl-CoA => ATP + CoA + Isovaleric acid in the cytosol. 4-Methyl-2-oxopentanoate:NAD+ oxidoreductase (EC 1.2.1.25), no gene assigned.
Subsystem: L-leucine degradation I